One subsystem of SRR9220007.asm1 (Gibbons-Lab/2021_microbiome_course_data), a genome-scale metabolic model of an organism or community that the file does not name: 3 reactions and 3 genes.
The model file names no subsystems; reactions are grouped by the subsystem or pathway that their identifiers have in BiGG, VMH, KEGG or MetaCyc, so a group may be only a fragment of its pathway.

1. 1,3-propanediol dehydrogenase, EC 1.1.1.202
   3-Hydroxypropanal + H+ + Nicotinamide adenine dinucleotide - reduced ⇌ 1,3-Propanediol + Nicotinamide adenine dinucleotide  (cytosol)
   Genes: k141_7_69
   Rhea 23188, 23189; KEGG R03119; MetaNetX MNXR94691

2. Fumarate reductase / succinate dehydrogenase (irreversible) (periplasmic, membrane potential dissipating)
   2 H+ [periplasm] + Menaquinone 8 [cytosol] + Succinate [cytosol] → Fumarate [cytosol] + 2 H+ [cytosol] + Menaquinol 8 [cytosol]
   Genes: k141_5_142
   MetaNetX MNXR99638

3. Pyruvate,phosphate dikinase., EC 2.7.9.1
   ATP + Phosphate + Pyruvate → AMP + H+ + Phosphoenolpyruvate + Diphosphate  (cytosol)
   Genes: k141_22_227
   Rhea 10756, 10757; KEGG R00206; MetaNetX MNXR103107

Genes: k141_7_69, k141_5_142, k141_22_227

Subsystem: Central Metabolism